One subsystem of Path2Models BMID000000140356, a genome-scale metabolic model of Azospirillum lipoferum (strain 4B): 10 reactions and 13 genes.
The model assigns no subsystems; reactions are grouped by the KEGG pathway of their KEGG reaction, so a group may be only a fragment of its pathway. Arrows are two-way because the pipeline did not curate directions.

1. Biotinyl-5'-AMP:apo-[carboxylase] ligase (AMP-forming), EC 6.3.4.10, 6.3.4.11, 6.3.4.15, 6.3.4.9
   H(+) + AMP + Holo-[carboxylase] <-> biotinyl-5'-AMP + Apo-[carboxylase]  (intracellular)
   Genes: AZOLI_2192

2. biotin:CoA ligase (AMP-forming), EC 6.2.1.11, 6.3.4.10, 6.3.4.11, 6.3.4.15, 6.3.4.9
   H(+) + ATP + biotin <-> diphosphate(3-) + biotinyl-5'-AMP  (intracellular)
   Genes: AZOLI_2192

3. 3-hydroxyglutaryl-[acp]-methyl-ester:NADP+ oxidoreductase, EC 1.1.1.100
   H(+) + NADPH + 3-Ketoglutaryl-[acp] methyl ester <-> NADP(+) + 3-Hydroxyglutaryl-[acp] methyl ester  (intracellular)
   Genes: AZOLI_1196 or AZOLI_1673 or AZOLI_p10582 or AZOLI_p10988 or AZOLI_p20223 or AZOLI_p30277 or AZOLI_p40045 or AZOLI_p40401

4. 3-hydroxyglutaryl-[acp]-methyl-ester hydro-lyase, EC 4.2.1.59
   H2O + Enoylglutaryl-[acp] methyl ester <-> 3-Hydroxyglutaryl-[acp] methyl ester  (intracellular)
   Genes: AZOLI_1080

5. glutaryl-[acp]-methyl-ester:NADP+ oxidoreductase, EC 1.3.1.10
   H(+) + NADPH + Enoylglutaryl-[acp] methyl ester <-> NADP(+) + Glutaryl-[acp] methyl ester  (intracellular)
   Genes: AZOLI_0839 or AZOLI_2242

6. glutaryl-[acp]-methyl-ester:malonyl-[acyl-carrier protein] C-acyltransferase (decarboxylating), EC 2.3.1.179, 2.3.1.41
   CO(2) + holo-[acyl-carrier protein] + 3-Ketopimeloyl-[acp] methyl ester <-> carboxyacetyl-[acyl-carrier protein] + Glutaryl-[acp] methyl ester  (intracellular)
   Genes: AZOLI_1670

7. malonyl-[acyl-carrier protein]-methyl-ester:malonyl-[acyl-carrier protein] C-acyltransferase, EC 2.3.1.179, 2.3.1.41
   CO(2) + holo-[acyl-carrier protein] + 3-Ketoglutaryl-[acp] methyl ester <-> carboxyacetyl-[acyl-carrier protein] + Malonyl-[acp] methyl ester  (intracellular)
   Genes: AZOLI_1670

8. 3-hydroxypimeloyl-[acp]-methyl-ester:NADP+ oxidoreductase, EC 1.1.1.100
   H(+) + NADPH + 3-Ketopimeloyl-[acp] methyl ester <-> NADP(+) + 3-Hydroxypimeloyl-[acp] methyl ester  (intracellular)
   Genes: AZOLI_1196 or AZOLI_1673 or AZOLI_p10582 or AZOLI_p10988 or AZOLI_p20223 or AZOLI_p30277 or AZOLI_p40045 or AZOLI_p40401

9. 3-hydroxypimeloyl-[acp]-methyl-ester hydro-lyase, EC 4.2.1.59
   H2O + Enoylpimeloyl-[acp] methyl ester <-> 3-Hydroxypimeloyl-[acp] methyl ester  (intracellular)
   Genes: AZOLI_1080

10. pimelyl-[acyl-carrier protein]-methyl-ester:NADP+ oxidoreductase, EC 1.3.1.10
   H(+) + NADPH + Enoylpimeloyl-[acp] methyl ester <-> Pimelyl-[acyl-carrier protein] methyl ester + NADP(+)  (intracellular)
   Genes: AZOLI_0839 or AZOLI_2242

Genes: AZOLI_2192, AZOLI_1196, AZOLI_1673, AZOLI_p10582, AZOLI_p10988, AZOLI_p20223, AZOLI_p30277, AZOLI_p40045, AZOLI_p40401, AZOLI_1080, AZOLI_0839, AZOLI_2242, AZOLI_1670

Subsystem: Biotin metabolism